568813.3 (emmamglass/PATHGENN): Alanine, aspartate and glutamate metabolism
Organism: Streptococcus suis SC84
14 reactions and 20 genes.
The model file names no subsystems; reactions are grouped by the subsystem or pathway that their identifiers have in BiGG, VMH, KEGG or MetaCyc, so a group may be only a fragment of its pathway.
Gene identifiers with a prefix, such as taa:NMY3_02534, appear to be sequence matches in KEGG and can belong to other species.

- 1-Pyrroline-5-carboxylate + 2 H2O + NAD -> NADH + L-Glutamate + H+ in the cytosol. (S)-1-Pyrroline-5-Carboxylate:Nad+ Oxidoreductase (EC 1.5.1.12), no gene assigned.
- L-Aspartate + 2-Oxoglutarate <-> Oxaloacetate + L-Glutamate in the cytosol. 2-oxoglutarate-glutamate aminotransferase (EC 2.6.1.1), encoded by taa:NMY3_02534.
- NADP + 2 L-Glutamate <-> NADPH + 2-Oxoglutarate + L-Glutamine + H+ in the cytosol. GOGAT (EC 1.4.1.13), encoded by str:Sterm_0793.
- H2O + NADP + L-Glutamate <-> NADPH + NH3 + 2-Oxoglutarate + H+ in the cytosol. Glutamate Dehydrogenase 2 (EC 1.4.1.3, 1.4.1.4), encoded by str:Sterm_0793 or ssb:SSUBM407_0225.
- 2-Oxoglutarate + L-Alanine <-> Pyruvate + L-Glutamate in the cytosol. ALT (EC 2.6.1.2), encoded by ssb:SSUBM407_0308.
- L-Glutamine + D-fructose-6-phosphate <-> L-Glutamate + D-Glucosamine phosphate in the cytosol. Glucosamine--Fructose-6-Phosphate Aminotransferase (Isomerizing) (EC 2.6.1.16), encoded by ssb:SSUBM407_1314 or pbj:VN24_15070.
- ATP + NH3 + L-Glutamate -> ADP + Phosphate + L-Glutamine + H+ in the cytosol. Glutamate-Ammonia Ligase (EC 6.3.1.2), encoded by ssb:SSUBM407_0152.
- H2O + L-Glutamine -> NH3 + L-Glutamate in the cytosol. GLUN (EC 3.5.1.2, 3.5.1.38, 6.3.5.4), encoded by haxi:HAALTHF_04080n or ssu:SSU05_0791 or ttk:TST_1061 or ssu:SSU05_0792.
- H2O + ATP + L-Aspartate + L-Glutamine -> PPi + AMP + L-Glutamate + 2 H+ + L-Asparagine in the cytosol. AS (EC 6.3.5.4), encoded by ccro:CMC5_017220 or ssv:SSU98_0918.
- L-Asparagine + H2O -> NH3 + L-Aspartate in the cytosol. ASNN (EC 3.5.1.1, 3.5.1.38), encoded by ssv:SSU98_0334 or lec:LGMK_02530.
- ATP + L-Aspartate + Citrulline -> PPi + AMP + 2 H+ + L-Argininosuccinate in the cytosol. ARGSS (EC 6.3.4.5), encoded by ssb:SSUBM407_1878.
- L-Argininosuccinate <-> L-Arginine + Fumarate in the cytosol. 2-(Nomega-L-arginino)succinate arginine-lyase (fumarate-forming) (EC 4.3.2.1), encoded by ssb:SSUBM407_1877 or dav:DESACE_00540.
- ATP + NH3 + L-Aspartate -> PPi + AMP + 2 H+ + L-Asparagine in the cytosol. L-Aspartate:ammonia ligase (AMP-forming) (EC 6.3.1.1, 6.3.5.4), encoded by ssb:SSUBM407_0408.
- 2-Oxo acid + L-Asparagine <-> 2-Oxosuccinamate + L-Amino acid in the cytosol. L-Asparagine:2-oxo-acid aminotransferase (EC 2.6.1.14), encoded by ssb:SSUBM407_1252.

Genes: taa:NMY3_02534, haxi:HAALTHF_04080n, ssu:SSU05_0791, ttk:TST_1061, ssu:SSU05_0792, ssv:SSU98_0334, lec:LGMK_02530, ssb:SSUBM407_1252, ccro:CMC5_017220, ssv:SSU98_0918, str:Sterm_0793, ssb:SSUBM407_0225, ssb:SSUBM407_1877, dav:DESACE_00540, ssb:SSUBM407_0308, ssb:SSUBM407_1314, pbj:VN24_15070, ssb:SSUBM407_0152, ssb:SSUBM407_1878, ssb:SSUBM407_0408